One subsystem of Gut microbiome atlas model msp_0388, a genome-scale metabolic model of Faecalibacterium prausnitzii 3 (metagenomic species pangenome msp_0388): 15 reactions.
The model file names no subsystems; reactions are grouped by the subsystem or pathway that their identifiers have in BiGG, VMH, KEGG or MetaCyc, so a group may be only a fragment of its pathway.

- L-Serine + indol -> H2O + L-Tryptophan in the cytosol. L-Serine hydro-lyase (adding indoleglycerol-phosphate) (EC 4.2.1.20), no gene assigned.
- H+ + Pretyrosine -> H2O + CO2 + L-Phenylalanine in the cytosol. L-Arogenate hydro-lyase (decarboxylating) (EC 4.2.1.51, 4.2.1.91), no gene assigned.
- H2O + Phosphoenolpyruvate + D-Erythrose4-phosphate -> Phosphate + H+ + DAHP in the cytosol. Phosphoenolpyruvate:D-erythrose-4-phosphate (EC 2.5.1.54, 4.1.2.15), no gene assigned.
- DAHP -> Phosphate + H+ + 5-Dehydroquinate in the cytosol. 2-Dehydro-3-deoxy-D-arabino-heptonate 7-phosphate phosphate-lyase (EC 4.2.3.4, 4.6.1.3), no gene assigned.
- 5-Dehydroquinate -> H2O + 3-Dehydroshikimate in the cytosol. 3-Dehydroquinate hydro-lyase (EC 4.2.1.10), no gene assigned.
- NADP + Shikimate <-> NADPH + H+ + 3-Dehydroshikimate in the cytosol. Shikimate:NADP+ 5-oxidoreductase (EC 1.1.1.25, 1.1.1.282), no gene assigned.
- Glyceraldehyde3-phosphate + indol -> Indoleglycerol phosphate in the cytosol. (1S,2R)-1-C-(indol-3-yl)glycerol 3-phosphate (EC 4.1.2.8, 4.2.1.20), no gene assigned.
- ATP + Shikimate -> ADP + 3-phosphoshikimate in the cytosol. ATP:shikimate 3-phosphotransferase (EC 2.7.1.71), no gene assigned.
- Phosphoenolpyruvate + 3-phosphoshikimate <-> Phosphate + H+ + 5-O--1-Carboxyvinyl-3-phosphoshikimate in the cytosol. Phosphoenolpyruvate:3-phosphoshikimate (EC 2.5.1.19), no gene assigned.
- 5-O--1-Carboxyvinyl-3-phosphoshikimate -> Phosphate + H+ + Chorismate in the cytosol. 5-O-(1-Carboxyvinyl)-3-phosphoshikimate phosphate-lyase (EC 4.2.3.5), no gene assigned.
- NH3 + Chorismate -> H2O + Pyruvate + H+ + Anthranilate in the cytosol. Chorismate pyruvate-lyase (amino-accepting) (EC 4.1.3.27), no gene assigned.
- L-Glutamine + Chorismate -> Pyruvate + L-Glutamate + H+ + Anthranilate in the cytosol. Chorismate pyruvate-lyase (amino-accepting) (EC 4.1.3.27), no gene assigned.
- Chorismate -> Prephenate in the cytosol. Chorismate pyruvatemutase (EC 5.4.99.5), no gene assigned.
- H+ + Prephenate -> H2O + CO2 + Phenylpyruvate in the cytosol. Prephenate hydro-lyase (decarboxylating) (EC 4.2.1.51, 4.2.1.91), no gene assigned.
- NAD + Prephenate -> NADH + CO2 + p-hydroxyphenylpyruvate in the cytosol. Prephenate:NAD+ oxidoreductase(decarboxylating) (EC 1.3.1.12, 1.3.1.43, 1.3.1.52), no gene assigned.

Subsystem: Phenylalanine, tyrosine and tryptophan biosynthesis